Reactions with no subsystem in Comamonas kerstersii (metagenomic species pangenome msp_1205) (part 1 of 3)
Subsystem of Gut microbiome atlas model msp_1205, a genome-scale metabolic model of Comamonas kerstersii (metagenomic species pangenome msp_1205). It holds 533 reactions.

- Cyclobutadipyrimidine ⇌ 2 H+ + 2 Pyrimidine 5'-deoxynucleotide in the cytosol. Cyclobutadipyrimidine (in DNA) pyrimidine-lyase (EC 4.1.99.3), no gene assigned.
- Phosphate + PPi → H2O + Triphosphate in the cytosol. Triphosphate phosphohydrolase (EC 3.6.1.25, 3.6.1.1), no gene assigned.
- ADP + H+ + Triphosphate → ATP + PPi in the cytosol. ATP:polyphosphate phosphotransferase (EC 2.7.4.1), no gene assigned.
- AMP + H+ + Triphosphate ⇌ ADP + PPi in the cytosol. adenylate kinase (Inorganic triphosphate) (EC 2.7.4.3), no gene assigned.
- H2O + H+ + 2,3-Diaminopropionate → 2 NH3 + Pyruvate in the cytosol. 2,3-Diaminopropionate ammonia-lyase (EC 4.3.1.15), no gene assigned.
- H2O + Cystathionine ⇌ NH3 + Pyruvate + Homocysteine in the cytosol. Cystathionine L-homocysteine-lyase (deaminating) (EC 4.4.1.8), no gene assigned.
- Pyruvate + H+ + Lipoamide → CO2 + S-Acetyldihydrolipoamide in the cytosol. pyruvate:[dihydrolipoyllysine-residue (EC 1.2.4.1), no gene assigned.
- Pyruvate + L-2,4-Diaminobutyrate ⇌ L-Alanine + L-Aspartate4-semialdehyde in the cytosol. L-2,4-Diaminobutanoate:pyruvate aminotransferase (EC 2.6.1.46), no gene assigned.
- H2O + N-Acetylmuramoyl-Ala ⇌ L-Alanine + N-Acetyl-D-muramoate in the cytosol. N-Acetylmuramoyl-Ala amidohydrolase (EC 3.5.1.28), no gene assigned.
- L-Alanine + GSH ⇌ Cys-Gly + 5-L-Glutamyl-L-alanine in the cytosol. g-glutamyltransferase (EC 2.3.2.2), no gene assigned.
- H2O + N-Acetylmuramoyl-Ala ⇌ L-Alanine + N-Acetylmuramate in the cytosol. N-Acetylmuramoyl-Ala amidohydrolase (EC 3.5.1.28), no gene assigned.
- 54.613 H2O + 59.98 ATP + 0.001787 NAD + 4.5e-05 NADH + 0.000335 NADPH + 0.000112 NADP + 0.000168 CoA + 0.01128 NH3 + 0.000223 FAD + 0.000223 Pyridoxal phosphate + 0.000223 S-Adenosyl-L-methionine + 0.000279 Acetyl-CoA + 0.2557 L-Glutamate + 0.000223 Heme + 0.003008 Mn2+ + 0.5953 Glycine + 0.003008 Zn2+ + 0.4991 L-Alanine + 0.2091 GTP + 0.3334 L-Lysine + 0.2342 L-Aspartate + 0.000223 GSH + 0.00376 Sulfate + 0.2874 L-Arginine + 0.1298 CTP + 0.2557 L-Glutamine + 0.2097 L-Serine + 0.000223 TPP + 0.003008 Cu2+ + 0.1493 L-Methionine + 0.1401 UTP + 0.004512 Ca2+ + 0.05523 L-Tryptophan + 0.18 L-Phenylalanine + 0.134 L-Tyrosine + 3.1e-05 Malonyl-CoA + 9.8e-05 Succinyl-CoA + 0.08899 L-Cysteine + 0.000223 Tetrahydrofolate + 0.004512 Cl- + 0.4378 L-Leucine + 0.02481 dATP + 0.03327 Putrescine + 0.0921 L-Histidine + 0.000223 5-10-Methylenetetrahydrofolate + 0.2148 L-Proline + 0.2342 L-Asparagine + 0.003008 Co2+ + 0.4119 L-Valine + 0.2465 L-Threonine + 0.000223 10-Formyltetrahydrofolate + 0.000223 Chorismate + 0.000223 Riboflavin + 0.02561 dGTP + 0.007519 Mg + 0.006744 Spermidine + 0.2823 L-Isoleucine + 0.000223 5-Methyltetrahydrofolate + 0.02561 dCTP + 0.02481 TTP + 0.000223 Siroheme + 5.5e-05 Bactoprenyl diphosphate + 0.006767 Fe2+ + 0.006767 fe3 + 0.001345 two linked disacharide tripeptide murein units (uncrosslinked, middle of chain) + 0.000605 two disacharide linked murein units, tripeptide crosslinked tetrapeptide (A2pm->D-ala) (middle of chain) + 0.005381 two linked disacharide tetrapeptide murein units (uncrosslinked, middle of chain) + 0.005448 two disacharide linked murein units, tetrapeptide corsslinked tetrapeptide (A2pm->D-ala) (middle of chain) + 0.000673 three disacharide linked murein units (tetrapeptide crosslinked tetrapeptide (A2pm->D-ala) & tetrapeptide corsslinked tetrapeptide (A2pm->D-ala)) (middle of chain) → 59.81 ADP + 58.8062 Phosphate + 0.7498 PPi + 59.81 H+ + Biomass in the cytosol. Biomass_Bacteria, no gene assigned.
- TPP + ALCTT ⇌ Pyruvate + 2-Hydroxyethyl-ThPP in the cytosol. 2-Acetolactate pyruvate-lyase (carboxylating) (EC 2.2.1.6), no gene assigned.
- Pyruvate + H+ + Protein N-pros-phosphohistidine → Phosphoenolpyruvate + Protein histidine in the cytosol. Phosphoenolpyruvate:protein-L-histidine N-pros-phosphotransferase (EC 2.7.3.9), no gene assigned.
- Phosphoenolpyruvate + CDP → Pyruvate + CTP in the cytosol. CTP:pyruvate O2-phosphotransferase (EC 2.7.1.40), no gene assigned.
- H2O + Pyruvate + Glyceraldehyde3-phosphate → Phosphate + CO2 + 1-Deoxy-D-xylulose in the cytosol. Hypothetical enzyme, no gene assigned.
- L-Tyrosine + L-Cysteine + 1-Deoxy-D-xylulose → H2O + CO2 + NH3 + Pyruvate + 2 H+ + 4-Methyl-5--2-hydroxyethyl-thiazole + 4-Hydroxy-benzylalcohol in the cytosol. thiazole synthesis from xylulose, no gene assigned.
- Pyruvate + dCTP ⇌ Phosphoenolpyruvate + dCDP in the cytosol. rxn90004 (EC 2.7.1.40), no gene assigned.
- UDP + Phosphoenolpyruvate → Pyruvate + UTP in the cytosol. UTP:pyruvate O2-phosphotransferase (EC 2.7.1.40), no gene assigned.
- Pyruvate + TTP ⇌ Phosphoenolpyruvate + dTDP in the cytosol. rxn90005 (EC 2.7.1.40), no gene assigned.
- Phosphoenolpyruvate + IDP → Pyruvate + ITP in the cytosol. ITP:pyruvate O2-phosphotransferase (EC 2.7.1.40), no gene assigned.
- ITP + D-fructose-6-phosphate → IDP + D-fructose-1,6-bisphosphate in the cytosol. ITP:D-fructose-6-phosphate 1-phosphotransferase (EC 2.7.1.11), no gene assigned.
- AMP + ITP ⇌ ADP + IDP in the cytosol. adentylate kinase (ITP) (EC 2.7.4.3), no gene assigned.
- ITP + Sedoheptulose7-phosphate → IDP + Sedoheptulose 1,7-bisphosphate in the cytosol. ITP:Sedoheptulose 7-phosphate 1-phosphotransferase (EC 2.7.1.11), no gene assigned.
- UTP + D-fructose-6-phosphate → UDP + D-fructose-1,6-bisphosphate in the cytosol. UTP:D-fructose-6-phosphate 1-phosphotransferase (EC 2.7.1.11), no gene assigned.
- UTP + Sedoheptulose7-phosphate → UDP + Sedoheptulose 1,7-bisphosphate in the cytosol. UTP:Sedoheptulose 7-phosphate 1-phosphotransferase (EC 2.7.1.11), no gene assigned.
- UTP + flavodoxin (reduced) ⇌ H2O + dUTP + flavodoxin (oxidized) in the cytosol. ribonucleoside-triphosphate reductase (UTP) (flavodoxin), no gene assigned.
- NADPH + H+ + flavodoxin (oxidized) ⇌ NADP + flavodoxin (reduced) in the cytosol. flavodoxin reductase (NADPH) (EC 1.18.1.2), no gene assigned.
- ATP + flavodoxin (reduced) ⇌ H2O + dATP + flavodoxin (oxidized) in the cytosol. ribonucleoside-triphosphate reductase (ATP) (flavodoxin), no gene assigned.
- H+ + dATP + 3-Phosphoglycerate ⇌ dADP + 1,3-Bisphospho-D-glycerate in the cytosol. rxn90003 (EC 2.7.2.3), no gene assigned.
- H+ + 3-Phosphoglycerate + dGTP ⇌ 1,3-Bisphospho-D-glycerate + dGDP in the cytosol. rxn90002 (EC 2.7.2.3), no gene assigned.
- CTP + flavodoxin (reduced) ⇌ H2O + dCTP + flavodoxin (oxidized) in the cytosol. ribonucleoside-triphosphate reductase (CTP) (flavodoxin), no gene assigned.
- UTP + N-Acetyl-D-glucosamine1-phosphate ⇌ PPi + UDP-N-acetyl-D-galactosamine in the cytosol. UDP-N-acetylglucosamine diphosphorylase (EC 2.7.7.23), no gene assigned.
- UTP + Mevalonic acid → UDP + 5-phosphomevalonate in the cytosol. mevalonate kinase (utp) (EC 2.7.1.36), no gene assigned.
- NAD + 4-Hydroxy-benzylalcohol ⇌ NADH + H+ + p-Hydroxybenzaldehyde in the cytosol. 4-hydroxy-benzyl-alcohol dehydrogenase, no gene assigned.
- CTP + D-fructose-6-phosphate → CDP + D-fructose-1,6-bisphosphate in the cytosol. CTP:D-fructose-6-phosphate 1-phosphotransferase (EC 2.7.1.11), no gene assigned.
- CTP + Sedoheptulose7-phosphate → CDP + Sedoheptulose 1,7-bisphosphate in the cytosol. CTP:Sedoheptulose 7-phosphate 1-phosphotransferase (EC 2.7.1.11), no gene assigned.
- CTP + 1,2-didodecanoyl-sn-glycerol 3-phosphate ⇌ PPi + CDP-1,2-didodecanoylglycerol in the cytosol. CDP-diacylglycerol synthetase (n-C12:0) (EC 2.7.7.41), no gene assigned.
- Glycerol-3-phosphate + CDP-1,2-didodecanoylglycerol ⇌ CMP + Phosphatidylglycerophosphate didodecanoyl in the cytosol. Phosphatidylglycerol synthase (n-C12:0) (EC 2.7.8.5), no gene assigned.
- H2O + Phosphatidylglycerophosphate didodecanoyl → Phosphate + H+ + Phosphatidylglycerol didodecanoyl in the cytosol. phosphatidylglycerol phosphate phosphatase (n-C14:0) (EC 3.1.3.27), no gene assigned.
- H2O + Phosphatidylglycerol didodecanoyl → H+ + ddca + 2-Acyl-sn-glycero-3-phosphoglycerol dodecanoyl in the cytosol. Phospholipase A1 (phosphatidylglycerol, n-C12:0) (periplasm) (EC 3.1.1.32), no gene assigned.
- ATP + H+ + ddca + 2-Acyl-sn-glycero-3-phosphoethanolamine dodecanoyl → PPi + AMP + phosphatidylethanolamine didodecanoyl in the cytosol. 2-acyl-glycerophospho-ethanolamine acyltransferase (n-C12:0) (EC 2.3.1.40), no gene assigned.
- H2O + phosphatidylethanolamine didodecanoyl → H+ + ddca + 2-Acyl-sn-glycero-3-phosphoethanolamine dodecanoyl in the cytosol. Phospholipase A1 (phosphatidylethanolamine, n-C12:0) (periplasm) (EC 3.1.1.32), no gene assigned.
- ATP + H+ + ddca + 2-Acyl-sn-glycero-3-phosphoglycerol dodecanoyl → PPi + AMP + Phosphatidylglycerol didodecanoyl in the cytosol. 2-acyl-glycerophospho-glycerol acyltransferase (n-C12:0) (EC 2.3.1.40), no gene assigned.
- H2O + Phosphatidylglycerol didodecanoyl → H+ + ddca + 1-Acyl-sn-glycero-3-phosphoglycerol dodecanoyl in the cytosol. Phospholipase A2 (phosphatidylglycerol, n-C12:0) (periplasm) (EC 3.1.1.4), no gene assigned.
- ATP + H+ + ddca + ACP ⇌ PPi + AMP + Dodecanoyl-ACP in the cytosol. acyl-[acyl-carrier-protein] synthetase  (n-C12:0) (EC 6.2.1.20), no gene assigned.
- Dodecanoyl-ACP + 1-dodecanoyl-sn-glycerol 3-phosphate → ACP + 1,2-didodecanoyl-sn-glycerol 3-phosphate in the cytosol. 1-tetradecanoyl-sn-glycerol 3-phosphate O-acyltransferase (n-C12:0) (EC 2.3.1.51), no gene assigned.
- CoA + Myristoyl-ACP ⇌ Myristoyl-CoA + ACP in the cytosol. tetradecanoyl-ACP:[acyl-carrier-protein] transferase (EC 2.3.1.1), no gene assigned.
- Glycerol-3-phosphate + 0.1 Palmitoyl-CoA + 0.03 strcoa + 0.03 Myristoyl-CoA + 0.07 fa11coa + 0.17 fa12coa + 0.01 fa1coa + 0.2 fa3coa + 0.34 fa4coa + 0.05 fa6coa ⇌ CoA + 0.01 1ag3p_BS in the cytosol. G3POA_BS (EC 2.3.1.15), no gene assigned.
- Glycerol-3-phosphate + 0.1 Palmitoyl-CoA + 0.03 strcoa + 0.03 Myristoyl-CoA + 0.07 Iso-C17:0 CoA + 0.17 Anteiso-C17:0 CoA + 0.01 Iso-C14:0 CoA + 0.2 Iso-C15:0 CoA + 0.34 Anteiso-C15:0 CoA + 0.05 Iso-C16:0 CoA ⇌ CoA + 0.01 1ag3p_BS in the cytosol. glycerol-3-phosphate O-acyltransferase (EC 2.3.1.15), no gene assigned.
- Glycerol-3-phosphate + Myristoyl-CoA → CoA + 1-tetradecanoyl-sn-glycerol 3-phosphate in the cytosol. myristoyl-glycerol-3-phosphate O-acyltransferase (EC 2.3.1.15), no gene assigned.
- Myristoyl-ACP + 1-tetradecanoyl-sn-glycerol 3-phosphate → ACP + 1,2-ditetradecanoyl-sn-glycerol 3-phosphate in the cytosol. 1-tetradecanoyl-sn-glycerol 3-phosphate O-acyltransferase (n-C14:0) (EC 2.3.1.51), no gene assigned.
- ATP + H+ + Myristic acid + ACP ⇌ PPi + AMP + Myristoyl-ACP in the cytosol. acyl-[acyl-carrier-protein] synthetase (n-C14:0) (EC 6.2.1.20), no gene assigned.
- Glycerol-3-phosphate + Myristoyl-ACP → ACP + 1-tetradecanoyl-sn-glycerol 3-phosphate in the cytosol. glycerol-3-phosphate acyltransferase (C14:0) (EC 2.3.1.15), no gene assigned.
- ATP + H+ + ACP + tetradecenoate ⇌ PPi + AMP + Tetradecenoyl-ACP in the cytosol. acyl-[acyl-carrier-protein] synthetase  (n-C14:1) (EC 6.2.1.20), no gene assigned.
- H+ + Malonyl-acyl-carrierprotein- + Tetradecenoyl-ACP → CO2 + ACP + 3-oxo-cis-palm-9-eoyl-[acyl-carrier protein] in the cytosol. 3-oxoacyl-[acyl-carrier-protein] synthase (n-C16:1) (EC 2.3.1.41), no gene assigned.
- ATP + H+ + Palmitate + ACP ⇌ PPi + AMP + Palmitoyl-ACP in the cytosol. acyl-[acyl-carrier-protein] synthetase  (n-C16:0) (EC 6.2.1.20), no gene assigned.
- H+ + Malonyl-acyl-carrierprotein- + Palmitoyl-ACP → CO2 + ACP + 3-Oxooctadecanoyl-[acyl-carrier protein] in the cytosol. 3-oxoacyl-[acyl-carrier-protein] synthase (n-C18:0) (EC 2.3.1.41), no gene assigned.
- ATP + H+ + ACP + hexadecenoate ⇌ PPi + AMP + Hexadecenoyl-ACP in the cytosol. acyl-[acyl-carrier-protein] synthetase  (n-C16:1) (EC 6.2.1.20), no gene assigned.
- H+ + Malonyl-acyl-carrierprotein- + Hexadecenoyl-ACP → CO2 + ACP + 3-oxo-cis-vacc-11-enoyl-[acyl-carrier protein] in the cytosol. 3-oxoacyl-[acyl-carrier-protein] synthase (n-C18:1) (EC 2.3.1.41), no gene assigned.
- ATP + H+ + ACP + octadecenoate → PPi + AMP + Octadecenoyl-ACP in the cytosol. acyl-[acyl-carrier-protein] synthetase  (n-C18:1) (EC 6.2.1.20), no gene assigned.
- Octadecenoyl-ACP + 1-octadec-11-enoyl-sn-glycerol 3-phosphate ⇌ ACP + 1,2-dioctadec-11-enoyl-sn-glycerol 3-phosphate in the cytosol. 1-octadec-7-enoyl-sn-glycerol 3-phosphate O-acyltransferase (n-C18:1) (EC 2.3.1.51), no gene assigned.
- ATP + H+ + octanoate + ACP ⇌ PPi + AMP + Octanoyl-ACP in the cytosol. acyl-[acyl-carrier-protein] synthetase  (n-C8:0) (EC 6.2.1.20), no gene assigned.
- Tetradecenoyl-ACP + 1-tetradec-7-enoyl-sn-glycerol 3-phosphate ⇌ ACP + 1,2-ditetradec-7-enoyl-sn-glycerol 3-phosphate in the cytosol. 1-tetradec-7-enoyl-sn-glycerol 3-phosphate O-acyltransferase (n-C14:1) (EC 2.3.1.51), no gene assigned.
- Glycerol-3-phosphate + Tetradecenoyl-ACP ⇌ ACP + 1-tetradec-7-enoyl-sn-glycerol 3-phosphate in the cytosol. glycerol-3-phosphate acyltransferase (C14:1) (EC 2.3.1.15), no gene assigned.
- Glycerol-3-phosphate + Octadecenoyl-ACP ⇌ ACP + 1-octadec-11-enoyl-sn-glycerol 3-phosphate in the cytosol. glycerol-3-phosphate acyltransferase (C18:1) (EC 2.3.1.15), no gene assigned.
- 6 NADPH + 9 H+ + 3 Malonyl-acyl-carrierprotein- + Iso-C7:0 ACP ⇌ 3 H2O + 6 NADP + 3 CO2 + 3 ACP + Iso-C13:0 ACP in the cytosol. b-ketoacyl synthetase (Iso-C13:0) (EC 2.3.1.41), no gene assigned.
- 8 NADPH + 12 H+ + 4 Malonyl-acyl-carrierprotein- + Iso-C6:0 ACP ⇌ 4 H2O + 8 NADP + 4 CO2 + 4 ACP + Iso-C14:0 ACP in the cytosol. b-ketoacyl synthetase (Iso-C14:0) (EC 2.3.1.41), no gene assigned.
- 8 NADPH + 12 H+ + 4 Malonyl-acyl-carrierprotein- + Iso-C7:0 ACP ⇌ 4 H2O + 8 NADP + 4 CO2 + 4 ACP + iso-C15:0 ACP in the cytosol. b-ketoacyl synthetase (Iso-C15:0) (EC 2.3.1.41), no gene assigned.
- 10 NADPH + 15 H+ + 5 Malonyl-acyl-carrierprotein- + Fatty Acid (n-C5:0 ACP) ⇌ 5 H2O + 10 NADP + 5 CO2 + 5 ACP + pentadecanoyl-ACP (n-C15:0ACP) in the cytosol. b-ketoacyl synthetase (C15:0) (EC 2.3.1.41), no gene assigned.
- 10 NADPH + 15 H+ + 5 Malonyl-acyl-carrierprotein- + Iso-C6:0 ACP ⇌ 5 H2O + 10 NADP + 5 CO2 + 5 ACP + Iso-C16:0 ACP in the cytosol. b-ketoacyl synthetase (Iso-C16:0) (EC 2.3.1.41), no gene assigned.
- 10 NADPH + 15 H+ + 5 Malonyl-acyl-carrierprotein- + Iso-C7:0 ACP ⇌ 5 H2O + 10 NADP + 5 CO2 + 5 ACP + Iso-C17:0 ACP in the cytosol. b-ketoacyl synthetase (Iso-C17:0) (EC 2.3.1.41), no gene assigned.
- 12 NADPH + 18 H+ + 6 Malonyl-acyl-carrierprotein- + Fatty Acid (n-C5:0 ACP) ⇌ 6 H2O + 12 NADP + 6 CO2 + 6 ACP + heptadecanoyl-ACP (n-C17:0ACP) in the cytosol. b-ketoacyl synthetase (C17:0) (EC 2.3.1.41), no gene assigned.
- CTP + 1,2-ditetradec-7-enoyl-sn-glycerol 3-phosphate ⇌ PPi + CDP-1,2-ditetradec-7-enoylglycerol in the cytosol. CDP-diacylglycerol synthetase (n-C14:1) (EC 2.7.7.41), no gene assigned.
- Glycerol-3-phosphate + CDP-1,2-ditetradec-7-enoylglycerol ⇌ CMP + Phosphatidylglycerophosphate ditetradec-7-enoyl in the cytosol. Phosphatidylglycerol synthase (n-C14:1) (EC 2.7.8.5), no gene assigned.
- H2O + Phosphatidylglycerophosphate ditetradec-7-enoyl → Phosphate + H+ + Phosphatidylglycerol ditetradec-7-enoyl in the cytosol. phosphatidylglycerol phosphate phosphatase (n-C14:1) (EC 3.1.3.27), no gene assigned.
- H2O + Phosphatidylglycerol ditetradec-7-enoyl → H+ + tetradecenoate + 2-Acyl-sn-glycero-3-phosphoglycerol tetradec-7-enoyl in the cytosol. Phospholipase A1 (phosphatidylglycerol, n-C14:1) (periplasm) (EC 3.1.1.32), no gene assigned.
- ATP + H+ + tetradecenoate + 2-Acyl-sn-glycero-3-phosphoethanolamine tetradec-7-enoyl → PPi + AMP + phosphatidylethanolamine ditetradec-7-enoyl in the cytosol. 2-acyl-glycerophospho-ethanolamine acyltransferase (n-C14:1) (EC 2.3.1.40), no gene assigned.
- H2O + phosphatidylethanolamine ditetradec-7-enoyl → H+ + tetradecenoate + 2-Acyl-sn-glycero-3-phosphoethanolamine tetradec-7-enoyl in the cytosol. Phospholipase A1 (phosphatidylethanolamine, n-C14:1) (periplasm) (EC 3.1.1.32), no gene assigned.
- ATP + H+ + tetradecenoate + 2-Acyl-sn-glycero-3-phosphoglycerol tetradec-7-enoyl → PPi + AMP + Phosphatidylglycerol ditetradec-7-enoyl in the cytosol. 2-acyl-glycerophospho-glycerol acyltransferase (n-C14:1) (EC 2.3.1.40), no gene assigned.
- H2O + Phosphatidylglycerol ditetradec-7-enoyl → H+ + tetradecenoate + 1-Acyl-sn-glycero-3-phosphoglycerol tetradec-7-enoyl in the cytosol. Phospholipase A2 (phosphatidylglycerol, n-C14:1) (periplasm) (EC 3.1.1.4), no gene assigned.
- ATP + CoA + H+ + tetradecenoate → PPi + AMP + Tetradecenoyl-CoA in the cytosol. fatty-acid-CoA ligase (tetradecenoate transport via vectoral Co-A coupling) (EC 6.2.1.3), no gene assigned.
- Tetradecenoyl-CoA ⇌ (2E)-Tetradecenoyl-CoA in the cytosol. tetradecenoyl-coa cis-trans isomerization (EC 5.3.3.8), no gene assigned.
- H2O + phosphatidylethanolamine ditetradec-7-enoyl → H+ + tetradecenoate + 1-Acyl-sn-glycero-3-phosphoethanolamine tetradec-7-enoyl in the cytosol. Phospholipase A2 (phosphatidylethanolamine, n-C14:1) (periplasm) (EC 3.1.1.4), no gene assigned.
- L-Serine + CDP-1,2-ditetradec-7-enoylglycerol → CMP + H+ + phosphatidylserine ditetradec-7-enoyl in the cytosol. Phosphatidylserine syntase (n-C14:1) (EC 2.7.8.8), no gene assigned.
- H2O + 1,2-ditetradec-7-enoyl-sn-glycerol 3-phosphate → H+ + tetradecenoate + 2-tetradec-7-enoyl-sn-glycerol 3-phosphate in the cytosol. Phospholipase A1 (phosphatidate, n-C14:1) (periplasm) (EC 3.1.1.32), no gene assigned.
- H2O + 1,2-ditetradec-7-enoyl-sn-glycerol 3-phosphate → H+ + tetradecenoate + 1-tetradec-7-enoyl-sn-glycerol 3-phosphate in the cytosol. Phospholipase A2 (phosphatidate, n-C14:1) (periplasm) (EC 3.1.1.4), no gene assigned.
- CTP + 1,2-dioctadec-11-enoyl-sn-glycerol 3-phosphate ⇌ PPi + CDP-1,2-dioctadec-11-enoylglycerol in the cytosol. CDP-diacylglycerol synthetase (n-C18:1) (EC 2.7.7.41), no gene assigned.
- Glycerol-3-phosphate + CDP-1,2-dioctadec-11-enoylglycerol ⇌ CMP + Phosphatidylglycerophosphate dioctadec-11-enoyl in the cytosol. Phosphatidylglycerol synthase (n-C18:1) (EC 2.7.8.5), no gene assigned.
- H2O + Phosphatidylglycerophosphate dioctadec-11-enoyl → Phosphate + H+ + Phosphatidylglycerol dioctadec-11-enoyl in the cytosol. phosphatidylglycerol phosphate phosphatase (n-C18:1) (EC 3.1.3.27), no gene assigned.
- 2 S-Adenosyl-L-methionine + Phosphatidylglycerol dioctadec-11-enoyl → 2 S-Adenosyl-homocysteine + 2 H+ + cyclopropane phosphatidylglycerol dioctadec-11,12-cyclo-anoyl in the cytosol. cyclopropane fatty acid synthase (Phosphatidylglycerol, n-C18:0) (EC 2.1.1.79), no gene assigned.
- 2 S-Adenosyl-L-methionine + 2 H+ + Uroporphyrin III ⇌ 2 S-Adenosyl-homocysteine + Sirohydrochlorin in the cytosol. S-Adenosyl-L-methionine:uroporphyrin-III C-methyltransferase (EC 2.1.1.107), no gene assigned.
- 2 S-Adenosyl-L-methionine + UroporphyrinogenIII ⇌ 2 S-Adenosyl-homocysteine + 4 H+ + Sirohydrochlorin in the cytosol. uroporphyrinogen methyltransferase (EC 2.1.1.107), no gene assigned.
- Fe2+ + Sirohydrochlorin ⇌ 2 H+ + Siroheme in the cytosol. sirohydrochlorin ferrochelatase, no gene assigned.
- H2O + Phosphatidylglycerol dioctadec-11-enoyl → H+ + octadecenoate + 2-Acyl-sn-glycero-3-phosphoglycerol octadec-11-enoyl in the cytosol. Phospholipase A1 (phosphatidylglycerol, n-C18:1) (periplasm) (EC 3.1.1.32), no gene assigned.
- ATP + H+ + octadecenoate + 2-Acyl-sn-glycero-3-phosphoethanolamine octadec-11-enoyl → PPi + AMP + phosphatidylethanolamine dioctadec-11-enoyl in the cytosol. 2-acyl-glycerophospho-ethanolamine acyltransferase (n-C18:1) (EC 2.3.1.40), no gene assigned.
- 2 S-Adenosyl-L-methionine + phosphatidylethanolamine dioctadec-11-enoyl → 2 S-Adenosyl-homocysteine + 3 H+ + cyclopropane phosphatidylethanolamine dioctadec-11,12-cyclo-anoyl in the cytosol. cyclopropane fatty acid synthase (Phosphatidylethanolamine, n-C18:0) (EC 2.1.1.79), no gene assigned.
- H2O + phosphatidylethanolamine dioctadec-11-enoyl → H+ + octadecenoate + 2-Acyl-sn-glycero-3-phosphoethanolamine octadec-11-enoyl in the cytosol. Phospholipase A1 (phosphatidylethanolamine, n-C18:1) (periplasm) (EC 3.1.1.32), no gene assigned.
- ATP + H+ + octadecenoate + 2-Acyl-sn-glycero-3-phosphoglycerol octadec-11-enoyl → PPi + AMP + Phosphatidylglycerol dioctadec-11-enoyl in the cytosol. 2-acyl-glycerophospho-glycerol acyltransferase (n-C18:1) (EC 2.3.1.40), no gene assigned.
- H2O + Phosphatidylglycerol dioctadec-11-enoyl → H+ + octadecenoate + 1-Acyl-sn-glycero-3-phosphoglycerol octadec-11-enoyl in the cytosol. Phospholipase A2 (phosphatidylglycerol, n-C18:1) (periplasm) (EC 3.1.1.4), no gene assigned.
- ATP + CoA + H+ + octadecenoate → PPi + AMP + Octadecenoyl-CoA in the cytosol. fatty-acid-CoA ligase (octadecenoate transport via vectoral Co-A coupling) (EC 6.2.1.3), no gene assigned.
- Octadecenoyl-CoA ⇌ (2E)-Octadecenoyl-CoA in the cytosol. Octadecenoyl-coa cis-trans isomerization (EC 5.3.3.8), no gene assigned.
- H2O + (2E)-Octadecenoyl-CoA → (S)-3-Hydroxyoctadecanoyl-CoA in the cytosol. 3-hydroxyacyl-CoA dehydratase (3-hydroxyoctadecanoyl-CoA) (EC 4.2.1.17), no gene assigned.
- NAD + (S)-3-Hydroxyoctadecanoyl-CoA ⇌ NADH + H+ + 3-Oxostearoyl-CoA in the cytosol. 3-hydroxyacyl-CoA dehydrogenase (3-oxooctadecanoyl-CoA) (EC 1.1.1.35), no gene assigned.
- CoA + 3-Oxostearoyl-CoA → Acetyl-CoA + Palmitoyl-CoA in the cytosol. 3-ketoacyl-CoA thiolase (EC 2.3.1.16), no gene assigned.
- Acetyl-CoA + Bekanamycin → CoA + H+ + N6'-Acetylkanamycin-B in the cytosol. Acetyl-CoA:kanamycin-B N6'-acetyltransferase (EC 2.3.1.82), no gene assigned.
- 14 NADPH + Acetyl-CoA + 20 H+ + 7 Malonyl-CoA → 6 H2O + 14 NADP + 8 CoA + 7 CO2 + Palmitate in the cytosol. KAS8 (EC 2.3.1.41), no gene assigned.
- ATP + H+ + Palmitate + 2-Acyl-sn-glycero-3-phosphoethanolamine (n-C16:0) → PPi + AMP + phosphatidylethanolamine dihexadecanoyl in the cytosol. 2-acyl-glycerophospho-ethanolamine acyltransferase (n-C16:0) (EC 2.3.1.40), no gene assigned.
- H2O + phosphatidylethanolamine dihexadecanoyl → H+ + Palmitate + 2-Acyl-sn-glycero-3-phosphoethanolamine (n-C16:0) in the cytosol. Phospholipase A1 (phosphatidylethanolamine, n-C16:0) (periplasm) (EC 3.1.1.32), no gene assigned.
- ATP + H+ + Palmitate + 2-Acyl-sn-glycero-3-phosphoglycerol hexadecanoyl → PPi + AMP + Phosphatidylglycerol dihexadecanoyl in the cytosol. 2-acyl-glycerophospho-glycerol acyltransferase (n-C16:0) (EC 2.3.1.40), no gene assigned.
- H2O + Phosphatidylglycerol dihexadecanoyl → H+ + Palmitate + 2-Acyl-sn-glycero-3-phosphoglycerol hexadecanoyl in the cytosol. Phospholipase A1 (phosphatidylglycerol, n-C16:0) (periplasm) (EC 3.1.1.32), no gene assigned.
- H2O + Phosphatidylglycerol dihexadecanoyl → H+ + Palmitate + 1-Acyl-sn-glycero-3-phosphoglycerol hexadecanoyl in the cytosol. Phospholipase A2 (phosphatidylglycerol, n-C16:0) (periplasm) (EC 3.1.1.4), no gene assigned.
- H2O + phosphatidylethanolamine dihexadecanoyl → H+ + Palmitate + 1-Acyl-sn-glycero-3-phosphoethanolamine hexadecanoyl in the cytosol. Phospholipase A2 (phosphatidylethanolamine, n-C16:0) (periplasm) (EC 3.1.1.4), no gene assigned.
- 12 NADPH + Acetyl-CoA + 17 H+ + 6 Malonyl-CoA → 5 H2O + 12 NADP + 7 CoA + 6 CO2 + Myristic acid in the cytosol. b-ketoacyl synthetase (n-C14:0) (EC 2.3.1.41), no gene assigned.
- ATP + H+ + Myristic acid + 2-Acyl-sn-glycero-3-phosphoethanolamine tetradecanoyl → PPi + AMP + phosphatidylethanolamine ditetradecanoyl in the cytosol. 2-acyl-glycerophospho-ethanolamine acyltransferase (n-C14:0) (EC 2.3.1.40), no gene assigned.
- H2O + phosphatidylethanolamine ditetradecanoyl → H+ + Myristic acid + 2-Acyl-sn-glycero-3-phosphoethanolamine tetradecanoyl in the cytosol. Phospholipase A1 (phosphatidylethanolamine, n-C14:0) (periplasm) (EC 3.1.1.32), no gene assigned.
- ATP + H+ + Myristic acid + 2-Acyl-sn-glycero-3-phosphoglycerol tetradecanoyl → PPi + AMP + Phosphatidylglycerol ditetradecanoyl in the cytosol. 2-acyl-glycerophospho-glycerol acyltransferase (n-C14:0) (EC 2.3.1.40), no gene assigned.
- H2O + Phosphatidylglycerol ditetradecanoyl → H+ + Myristic acid + 2-Acyl-sn-glycero-3-phosphoglycerol tetradecanoyl in the cytosol. Phospholipase A1 (phosphatidylglycerol, n-C14:0) (periplasm) (EC 3.1.1.32), no gene assigned.
- H2O + Phosphatidylglycerol ditetradecanoyl → H+ + Myristic acid + 1-Acyl-sn-glycero-3-phosphoglycerol tetradecanoyl in the cytosol. Phospholipase A2 (phosphatidylglycerol, n-C14:0) (periplasm) (EC 3.1.1.4), no gene assigned.
- H2O + phosphatidylethanolamine ditetradecanoyl → H+ + Myristic acid + 1-Acyl-sn-glycero-3-phosphoethanolamine tetradecanoyl in the cytosol. Phospholipase A2 (phosphatidylethanolamine, n-C14:0) (periplasm) (EC 3.1.1.4), no gene assigned.
- Acetate + Acyl-CoA ⇌ Acetyl-CoA + Alkanate in the cytosol. Acyl-CoA:acetate CoA-transferase (EC 2.8.3.8), no gene assigned.
- Acetyl-CoA + Carboxybiotin-carboxyl-carrier protein → Malonyl-CoA + Holo-[carboxylase] in the cytosol. Acetyl-CoA:carbon-dioxide ligase (ADP-forming) (EC 6.4.1.2), no gene assigned.
- 10 NADPH + 14 H+ + 5 Malonyl-CoA + Isobutyryl-CoA → 4 H2O + 10 NADP + 6 CoA + 5 CO2 + fa1 in the cytosol. KAS1 (EC 2.3.1.41), no gene assigned.
- ATP + CoA + H+ + fa1 → PPi + AMP + fa1coa in the cytosol. FACOAL140(ISO) (EC 6.2.1.3), no gene assigned.
- Glycerol-3-phosphate + fa1coa → CoA + 1-isotetradecanoyl-sn-glycerol 3-phosphate in the cytosol. isotetradecanoyl-glycerol-3-phosphate O-acyltransferase (EC 2.3.1.15), no gene assigned.
- fa1coa + 1-isotetradecanoyl-sn-glycerol 3-phosphate → CoA + 1,2-diisotetradecanoyl-sn-glycerol 3-phosphate in the cytosol. isotetradecanoyl-1-acylglycerol-3-phosphate O-acyltransferase (EC 2.3.1.51), no gene assigned.
- CTP + 1,2-diisotetradecanoyl-sn-glycerol 3-phosphate ⇌ PPi + CDP-1,2-diisotetradecanoylglycerol in the cytosol. isotetradecanoyl-phosphatidate cytidylyltransferase (EC 2.7.7.41), no gene assigned.
- L-Serine + CDP-1,2-diisotetradecanoylglycerol → CMP + H+ + Diisotetradecanoylphosphatidylserine in the cytosol. isotetradecanoyl-CDPdiacylglycerol-serine O-phosphatidyltransferase (EC 2.7.8.8), no gene assigned.
- Glycerol-3-phosphate + CDP-1,2-diisotetradecanoylglycerol → CMP + Diisotetradecanoylphosphatidylglycerophosphate in the cytosol. isotetradecanoyl-CDPdiacylglycerol:sn-glycerol-3-phosphate 3-phosphatidyltransferase (EC 2.7.8.5), no gene assigned.
- H2O + Diisotetradecanoylphosphatidylglycerophosphate → Phosphate + H+ + Diisotetradecanoylphosphatidylglycerol in the cytosol. isotetradecanoyl-Phosphatidylglycerophosphate phosphohydrolase (EC 3.1.3.27), no gene assigned.
- ATP + CoA + H+ + fa1 → PPi + AMP + Iso-C14:0 CoA in the cytosol. fatty-acid--CoA ligase (Iso-C14:0) (EC 6.2.1.3), no gene assigned.
- 12 NADPH + 17 H+ + 6 Malonyl-CoA + Isovaleryl-CoA → 5 H2O + 12 NADP + 7 CoA + 6 CO2 + fa11 in the cytosol. KAS11 (EC 2.3.1.41), no gene assigned.
- ATP + CoA + H+ + fa11 → PPi + AMP + fa11coa in the cytosol. FACOAL170(ISO) (EC 6.2.1.3), no gene assigned.
- Glycerol-3-phosphate + fa11coa → CoA + 1-isoheptadecanoyl-sn-glycerol 3-phosphate in the cytosol. isoheptadecanoyl-glycerol-3-phosphate O-acyltransferase (EC 2.3.1.15), no gene assigned.
- fa11coa + 1-isoheptadecanoyl-sn-glycerol 3-phosphate → CoA + 1,2-diisoheptadecanoyl-sn-glycerol 3-phosphate in the cytosol. isoheptadecanoyl-1-acylglycerol-3-phosphate O-acyltransferase (EC 2.3.1.51), no gene assigned.
- CTP + 1,2-diisoheptadecanoyl-sn-glycerol 3-phosphate ⇌ PPi + CDP-1,2-diisoheptadecanoylglycerol in the cytosol. isoheptadecanoyl-phosphatidate cytidylyltransferase (EC 2.7.7.41), no gene assigned.
- L-Serine + CDP-1,2-diisoheptadecanoylglycerol → CMP + H+ + Diisoheptadecanoylphosphatidylserine in the cytosol. isoheptadecanoyl-CDPdiacylglycerol-serine O-phosphatidyltransferase (EC 2.7.8.8), no gene assigned.
- Glycerol-3-phosphate + CDP-1,2-diisoheptadecanoylglycerol → CMP + Diisoheptadecanoylphosphatidylglycerophosphate in the cytosol. isoheptadecanoyl-CDPdiacylglycerol:sn-glycerol-3-phosphate 3-phosphatidyltransferase (EC 2.7.8.5), no gene assigned.
- H2O + Diisoheptadecanoylphosphatidylglycerophosphate → Phosphate + H+ + Diisoheptadecanoylphosphatidylglycerol in the cytosol. isoheptadecanoyl-Phosphatidylglycerophosphate phosphohydrolase (EC 3.1.3.27), no gene assigned.
- ATP + CoA + H+ + fa11 → PPi + AMP + Iso-C17:0 CoA in the cytosol. fatty-acid--CoA ligase (Iso-C17:0) (EC 6.2.1.3), no gene assigned.
- 12 NADPH + 17 H+ + 6 Malonyl-CoA + 2-Methylbutyryl-CoA → 5 H2O + 12 NADP + 7 CoA + 6 CO2 + fa12 in the cytosol. KAS12 (EC 2.3.1.41), no gene assigned.
- ATP + CoA + H+ + fa12 → PPi + AMP + fa12coa in the cytosol. FACOAL170(anteiso) (EC 6.2.1.3), no gene assigned.
- Glycerol-3-phosphate + fa12coa → CoA + 1-anteisoheptadecanoyl-sn-glycerol 3-phosphate in the cytosol. anteisoheptadecanoyl-glycerol-3-phosphate O-acyltransferase (EC 2.3.1.15), no gene assigned.
- fa12coa + 1-anteisoheptadecanoyl-sn-glycerol 3-phosphate → CoA + 1,2-dianteisoheptadecanoyl-sn-glycerol 3-phosphate in the cytosol. anteisoheptadecanoyl-1-acylglycerol-3-phosphate O-acyltransferase (EC 2.3.1.51), no gene assigned.
- CTP + 1,2-dianteisoheptadecanoyl-sn-glycerol 3-phosphate ⇌ PPi + CDP-1,2-dianteisoheptadecanoylglycerol in the cytosol. anteisoheptadecanoyl-phosphatidate cytidylyltransferase (EC 2.7.7.41), no gene assigned.
- L-Serine + CDP-1,2-dianteisoheptadecanoylglycerol → CMP + H+ + Dianteisoheptadecanoylphosphatidylserine in the cytosol. anteisoheptadecanoyl-CDPdiacylglycerol-serine O-phosphatidyltransferase (EC 2.7.8.8), no gene assigned.
- Glycerol-3-phosphate + CDP-1,2-dianteisoheptadecanoylglycerol → CMP + Dianteisoheptadecanoylphosphatidylglycerophosphate in the cytosol. anteisoheptadecanoyl-CDPdiacylglycerol:sn-glycerol-3-phosphate 3-phosphatidyltransferase (EC 2.7.8.5), no gene assigned.
- H2O + Dianteisoheptadecanoylphosphatidylglycerophosphate → Phosphate + H+ + Dianteisoheptadecanoylphosphatidylglycerol in the cytosol. anteisoheptadecanoyl-Phosphatidylglycerophosphate phosphohydrolase (EC 3.1.3.27), no gene assigned.
- ATP + CoA + H+ + fa12 → PPi + AMP + Anteiso-C17:0 CoA in the cytosol. fatty-acid--CoA ligase (anteiso-C17:0) (EC 6.2.1.3), no gene assigned.
- 10 NADPH + 14 H+ + 5 Malonyl-CoA + Isovaleryl-CoA → 4 H2O + 10 NADP + 6 CoA + 5 CO2 + fa3 in the cytosol. KAS3 (EC 2.3.1.41), no gene assigned.
- ATP + CoA + H+ + fa3 → PPi + AMP + fa3coa in the cytosol. FACOAL150(ISO) (EC 6.2.1.3), no gene assigned.
- Glycerol-3-phosphate + fa3coa → CoA + 1-isopentadecanoyl-sn-glycerol 3-phosphate in the cytosol. isopentadecanoyl-glycerol-3-phosphate O-acyltransferase (EC 2.3.1.15), no gene assigned.
- fa3coa + 1-isopentadecanoyl-sn-glycerol 3-phosphate → CoA + 1,2-diisopentadecanoyl-sn-glycerol 3-phosphate in the cytosol. isopentadecanoyl-1-acylglycerol-3-phosphate O-acyltransferase (EC 2.3.1.51), no gene assigned.
- CTP + 1,2-diisopentadecanoyl-sn-glycerol 3-phosphate ⇌ PPi + CDP-1,2-diisopentadecanoylglycerol in the cytosol. isopentadecanoyl-phosphatidate cytidylyltransferase (EC 2.7.7.41), no gene assigned.
- L-Serine + CDP-1,2-diisopentadecanoylglycerol → CMP + H+ + Diisopentadecanoylphosphatidylserine in the cytosol. isopentadecanoyl-CDPdiacylglycerol-serine O-phosphatidyltransferase (EC 2.7.8.8), no gene assigned.
- Glycerol-3-phosphate + CDP-1,2-diisopentadecanoylglycerol → CMP + Diisopentadecanoylphosphatidylglycerophosphate in the cytosol. isopentadecanoyl-CDPdiacylglycerol:sn-glycerol-3-phosphate 3-phosphatidyltransferase (EC 2.7.8.5), no gene assigned.
- H2O + Diisopentadecanoylphosphatidylglycerophosphate → Phosphate + H+ + Diisopentadecanoylphosphatidylglycerol in the cytosol. isopentadecanoyl-Phosphatidylglycerophosphate phosphohydrolase (EC 3.1.3.27), no gene assigned.
- ATP + CoA + H+ + fa3 → PPi + AMP + Iso-C15:0 CoA in the cytosol. fatty-acid--CoA ligase (Iso-C15:0) (EC 6.2.1.3), no gene assigned.
- 10 NADPH + 14 H+ + 5 Malonyl-CoA + 2-Methylbutyryl-CoA → 4 H2O + 10 NADP + 6 CoA + 5 CO2 + fa4 in the cytosol. KAS4 (EC 2.3.1.41), no gene assigned.
- ATP + CoA + H+ + fa4 → PPi + AMP + fa4coa in the cytosol. FACOAL150(anteiso) (EC 6.2.1.3), no gene assigned.
- Glycerol-3-phosphate + fa4coa → CoA + 1-anteisopentadecanoyl-sn-glycerol 3-phosphate in the cytosol. anteisopentadecanoyl-glycerol-3-phosphate O-acyltransferase (EC 2.3.1.15), no gene assigned.
- fa4coa + 1-anteisopentadecanoyl-sn-glycerol 3-phosphate → CoA + 1,2-dianteisopentadecanoyl-sn-glycerol 3-phosphate in the cytosol. anteisopentadecanoyl-1-acylglycerol-3-phosphate O-acyltransferase (EC 2.3.1.51), no gene assigned.
- CTP + 1,2-dianteisopentadecanoyl-sn-glycerol 3-phosphate ⇌ PPi + CDP-1,2-dianteisopentadecanoylglycerol in the cytosol. anteisopentadecanoyl-phosphatidate cytidylyltransferase (EC 2.7.7.41), no gene assigned.
- L-Serine + CDP-1,2-dianteisopentadecanoylglycerol → CMP + H+ + Dianteisopentadecanoylphosphatidylserine in the cytosol. anteisopentadecanoyl-CDPdiacylglycerol-serine O-phosphatidyltransferase (EC 2.7.8.8), no gene assigned.
- Glycerol-3-phosphate + CDP-1,2-dianteisopentadecanoylglycerol → CMP + Dianteisopentadecanoylphosphatidylglycerophosphate in the cytosol. anteisopentadecanoyl-CDPdiacylglycerol:sn-glycerol-3-phosphate 3-phosphatidyltransferase (EC 2.7.8.5), no gene assigned.
- H2O + Dianteisopentadecanoylphosphatidylglycerophosphate → Phosphate + H+ + Dianteisopentadecanoylphosphatidylglycerol in the cytosol. anteisopentadecanoyl-Phosphatidylglycerophosphate phosphohydrolase (EC 3.1.3.27), no gene assigned.
- ATP + CoA + H+ + fa4 → PPi + AMP + Anteiso-C15:0 CoA in the cytosol. fatty-acid--CoA ligase (anteiso-C15:0) (EC 6.2.1.3), no gene assigned.
- 12 NADPH + 17 H+ + 6 Malonyl-CoA + Isobutyryl-CoA → 5 H2O + 12 NADP + 7 CoA + 6 CO2 + fa6 in the cytosol. KAS6 (EC 2.3.1.41), no gene assigned.